# Metabolic pathways - Rosistilla oblonga (part 7 of 7)
KEGG pathway rol01100
Organism: Rosistilla oblonga (Prokaryotes > Bacteria > Planctomycetota > Rosistilla)
The steps and any description are KEGG's general ones. This genome's genes are matched to them by orthology.

[Further reactions]
  sn-Glycerol 3-phosphate <=> Glycerone phosphate. sn-Glycerol 3-phosphate + FAD <=> Glycerone phosphate + FADH2 (R00848, EC 1.1.5.3). Catalysed by glycerol-3-phosphate dehydrogenase: glpD (CA51_40090).
  1,2-Diacyl-sn-glycerol <=> Phosphatidate. ATP + 1,2-Diacyl-sn-glycerol <=> ADP + Phosphatidate (R02240, EC 2.7.1.107). Catalysed by diacylglycerol kinase (ATP): bmrU (CA51_46260).
  N-Acetyl-D-glucosamine 6-phosphate <=> D-Glucosamine 6-phosphate. N-Acetyl-D-glucosamine 6-phosphate + H2O <=> D-Glucosamine 6-phosphate + Acetate (R02059, EC 3.5.1.25). Catalysed by N-acetylglucosamine-6-phosphate deacetylase: nagA (CA51_17760).
  Taurocholate <=> Cholic acid. Taurocholate + H2O <=> Cholic acid + Taurine (R02797, EC 3.5.1.24). Catalysed by choloylglycine hydrolase: cbh (CA51_28730).
  Glycocholate <=> Cholic acid. Glycocholate + H2O <=> Cholic acid + Glycine (R05835, EC 3.5.1.24). Catalysed by choloylglycine hydrolase: cbh.
  CDP-diacylglycerol <=> Phosphatidylglycerophosphate. CDP-diacylglycerol + sn-Glycerol 3-phosphate <=> CMP + Phosphatidylglycerophosphate (R01801, EC 2.7.8.5). Catalysed by CDP-diacylglycerol---glycerol-3-phosphate 3-phosphatidyltransferase: pgsA (CA51_30330).
  Cardiolipin <=> Phosphatidylglycerol. 2 Phosphatidylglycerol <=> Cardiolipin + Glycerol (R07390, EC 2.7.8.-). Catalysed by cardiolipin synthase A/B: cls (CA51_42710), clsA (CA51_46200).
  D-Glucose 6-phosphate <=> D-Glucose. ATP + D-Glucose <=> ADP + D-Glucose 6-phosphate (R00299, EC 2.7.1.2). Catalysed by glucokinase: glcK_1, glcK_2.
  D-Glucose 6-phosphate <=> D-Fructose 6-phosphate (R00771, EC 5.3.1.9). Catalysed by glucose-6-phosphate isomerase: pgi_1, pgi_2.
  Lactosylceramide <=> Lactosylceramide sulfate. Lactosylceramide sulfate + H2O <=> Lactosylceramide + Sulfate (R12961, EC 3.1.6.8). Catalysed by arylsulfatase A: atsA_5, atsA_6, atsA_8, atsA_22, atsA_26, CA51_31150, atsA_29, atsA_31, atsA_39, atsA_40.
  Glutathione <=> Cys-Gly. Glutathione + H2O <=> Cys-Gly + L-Glutamate (R00494, EC 3.4.19.13). Catalysed by gamma-glutamyltranspeptidase / glutathione hydrolase: ggt (CA51_10360).
  Cys-Gly <=> Glycine + L-Cysteine. Cys-Gly + H2O <=> L-Cysteine + Glycine (R00899, EC 3.4.11.1). Catalysed by leucyl aminopeptidase: pepA (CA51_50070).
  Glutathione <=> (5-L-Glutamyl)-L-amino acid. Glutathione + L-Amino acid <=> Cys-Gly + (5-L-Glutamyl)-L-amino acid (R01262, EC 2.3.2.2). Catalysed by gamma-glutamyltranspeptidase / glutathione hydrolase: ggt.
  R-S-Glutathione <=> R-S-Cysteinylglycine. R-S-Glutathione + H2O <=> R-S-Cysteinylglycine + L-Glutamate (R03916, EC 2.3.2.2). Catalysed by gamma-glutamyltranspeptidase / glutathione hydrolase: ggt.
  R-S-Cysteinylglycine <=> S-Substituted L-cysteine. R-S-Cysteinylglycine + H2O <=> S-Substituted L-cysteine + Glycine (R04951, EC 3.4.11.1). Catalysed by leucyl aminopeptidase: pepA.
  Glutathione disulfide <=> Glutathione. Hydrogen peroxide + 2 Glutathione <=> Glutathione disulfide + 2 H2O (R00274, EC 1.11.1.9). Catalysed by glutathione peroxidase: gpx1 (CA51_15830).
  L-Fuculose 1-phosphate <=> Glycerone phosphate. L-Fuculose 1-phosphate <=> Glycerone phosphate + (S)-Lactaldehyde (R02262, EC 4.1.2.17). Catalysed by L-fuculose-phosphate aldolase: fucA, ulaF.
  L-Fucose <=> L-Fucono-1,5-lactone. L-Fucose + NAD+ <=> L-Fucono-1,5-lactone + NADH + H+ (R08926, EC 1.1.1.122). Catalysed by D-threo-aldose 1-dehydrogenase: pld1.
  L-Fucono-1,5-lactone <=> L-Fuconate. L-Fucono-1,5-lactone + H2O <=> L-Fuconate (R10689, EC 3.1.1.120). Catalysed by L-fucono-1,5-lactonase: CA51_05860, CA51_40510.
  4-Carboxy-4-hydroxy-2-oxoadipate <=> Oxaloacetate. 4-Carboxy-4-hydroxy-2-oxoadipate <=> Oxaloacetate + Pyruvate (R00350, EC 4.1.3.17). Catalysed by 4-hydroxy-4-methyl-2-oxoglutarate aldolase: proA_2.
  4-Hydroxy-2-oxoglutarate <=> Glyoxylate. 4-Hydroxy-2-oxoglutarate <=> Pyruvate + Glyoxylate (R00470, EC 4.1.3.42). Catalysed by 2-dehydro-3-deoxyphosphogluconate aldolase / (4S)-4-hydroxy-2-oxoglutarate aldolase: eda.
  L-Asparagine <=> L-Aspartate. L-Asparagine + H2O <=> L-Aspartate + Ammonia (R00485, EC 3.5.1.1). Catalysed by L-asparaginase / beta-aspartyl-peptidase: iaaA (CA51_28660).
  L-Asparagine <=> L-Aspartate. ATP + L-Aspartate + L-Glutamine + H2O <=> AMP + Diphosphate + L-Asparagine + L-Glutamate (R00578, EC 6.3.5.4). Catalysed by asparagine synthase (glutamine-hydrolysing): asnO (CA51_01030), asnB_1 (CA51_18870), CA51_40970, asnB_2 (CA51_50720).
  ITP <=> IMP. ITP + H2O <=> IMP + Diphosphate (R00720, EC 3.6.1.66). Catalysed by XTP/dITP diphosphohydrolase: CA51_32720.
  ITP <=> IDP. ATP + IDP <=> ADP + ITP (R00722, EC 2.7.4.6). Catalysed by nucleoside-diphosphate kinase: ndk.
  Ethanol <=> Acetaldehyde. Ethanol + NADP+ <=> Acetaldehyde + NADPH + H+ (R00746, EC 1.1.1.2). Catalysed by alcohol/geraniol dehydrogenase (NADP+): ahr (CA51_01530).
  Ethanol <=> Acetaldehyde. Ethanol + NAD+ <=> Acetaldehyde + NADH + H+ (R00754, EC 1.1.1.1). Catalysed by alcohol dehydrogenase: CA51_26390.
  Sucrose 6'-phosphate <=> UDP-glucose. UDP-glucose + D-Fructose 6-phosphate <=> UDP + Sucrose 6'-phosphate (R00766, EC 2.4.1.14). Catalysed by sucrose-phosphate synthase: mfpsA (CA51_34360).
  Mannitol <=> D-Fructose. Mannitol + NAD+ <=> D-Fructose + NADH + H+ (R00868, EC 1.1.1.67). Catalysed by mannitol 2-dehydrogenase: mtlK (CA51_30840).
  D-Sorbitol <=> D-Fructose. D-Sorbitol + NAD+ <=> D-Fructose + NADH + H+ (R00875, EC 1.1.1.14). Catalysed by L-iditol 2-dehydrogenase: CA51_14710, gatD_1, gatD_2, gutB.
  P1,P4-Bis(5'-uridyl) tetraphosphate <=> UTP. P1,P4-Bis(5'-uridyl) tetraphosphate + H2O <=> UTP + UMP (R00969, EC 3.6.1.17). Catalysed by bis(5'-nucleosidyl)-tetraphosphatase: CA51_04860.
  Dolichyl phosphate D-mannose <=> GDP-mannose + Dolichyl phosphate. GDP-mannose + Dolichyl phosphate <=> GDP + Dolichyl phosphate D-mannose (R01009, EC 2.4.1.83). Catalysed by dolichol-phosphate mannosyltransferase: CA51_14470, CA51_47910.
  D-Ribose <=> D-Ribose 5-phosphate. ATP + D-Ribose <=> ADP + D-Ribose 5-phosphate (R01051, EC 2.7.1.15). Catalysed by ribokinase: rbsK (CA51_52000).
  ADP-ribose <=> D-Ribose 5-phosphate. ADP-ribose + H2O <=> AMP + D-Ribose 5-phosphate (R01054, EC 3.6.1.13, 3.6.1.-). Catalysed by ADP-ribose diphosphatase: nudF (CA51_10580).
  P1,P4-Bis(5'-guanosyl) tetraphosphate <=> GTP. P1,P4-Bis(5'-guanosyl) tetraphosphate + H2O <=> GTP + GMP (R01232, EC 3.6.1.17). Catalysed by bis(5'-nucleosidyl)-tetraphosphatase: CA51_04860.
  Acyl-[acyl-carrier protein] <=> trans-2,3-Dehydroacyl-[acyl-carrier protein]. Acyl-[acyl-carrier protein] + NADP+ <=> trans-2,3-Dehydroacyl-[acyl-carrier protein] + NADPH + H+ (R01404, EC 1.3.1.10). Catalysed by enoyl-[acyl-carrier protein] reductase I: fabI_1, fabI_2.
  D-Xylose <=> D-Xylonolactone. D-Xylose + NAD+ <=> D-Xylonolactone + NADH + H+ (R01429, EC 1.1.1.121, 1.1.1.175). Catalysed by D-xylose 1-dehydrogenase (NADP+, D-xylono-1,5-lactone-forming): afr_3 (CA51_12430).
  D-Xylonate <=> 2-Dehydro-3-deoxy-D-xylonate. D-Xylonate <=> 2-Dehydro-3-deoxy-D-xylonate + H2O (R02429, EC 4.2.1.82). Catalysed by xylonate dehydratase: araC_2 (CA51_35960); xylonate dehydratase: ilvD_2 (CA51_35120).
  2-Dehydro-3-deoxy-D-xylonate <=> Pyruvate. 2-Dehydro-3-deoxy-D-xylonate <=> Pyruvate + Glycolaldehyde (R01782, EC 4.1.2.28). Catalysed by 2-dehydro-3-deoxy-D-pentonate aldolase: yagE_2 (CA51_39430), dapA_5 (CA51_44160), yagE_4 (CA51_49760).
  2-Dehydro-3-deoxy-D-xylonate <=> 2,5-Dioxopentanoate. 2-Dehydro-3-deoxy-D-xylonate <=> 2,5-Dioxopentanoate + H2O (R09186, EC 4.2.1.141). Catalysed by 2-dehydro-3-deoxy-D-arabinonate dehydratase: CA51_16340.
  D-Xylose <=> D-Xylonolactone. D-Xylose + NADP+ <=> D-Xylonolactone + NADPH + H+ (R01430, EC 1.1.1.179). Catalysed by D-xylose 1-dehydrogenase (NADP+, D-xylono-1,5-lactone-forming): afr_3.
  D-Xylose <=> D-Xylulose (R01432, EC 5.3.1.5). Catalysed by xylose isomerase: xylA.
  Cob(I)alamin <=> Cobamide coenzyme. ATP + Cob(I)alamin <=> Triphosphate + Cobamide coenzyme (R01492, EC 2.5.1.17). Catalysed by cob(I)alamin adenosyltransferase: yvqK; cob(I)alamin adenosyltransferase: cobO.
  Deoxycytidine <=> dCMP. dCMP + H2O <=> Deoxycytidine + Orthophosphate (R01664, EC 3.1.3.5). Catalysed by 5'-nucleotidase: nagD; 5'/3'-nucleotidase: surE_1, surE_2.
  Pyridoxal <=> Pyridoxamine. Pyridoxamine + H2O + Oxygen <=> Pyridoxal + Ammonia + Hydrogen peroxide (R01710, EC 1.4.3.5). Catalysed by pyridoxamine 5'-phosphate oxidase: pdxH.
  Pyridoxal <=> Pyridoxine. Pyridoxine + Oxygen <=> Pyridoxal + Hydrogen peroxide (R01711, EC 1.4.3.5). Catalysed by pyridoxamine 5'-phosphate oxidase: pdxH.
  (R)-S-Lactoylglutathione <=> (R)-Lactate. (R)-S-Lactoylglutathione + H2O <=> Glutathione + (R)-Lactate (R01736, EC 3.1.2.6). Catalysed by hydroxyacylglutathione hydrolase: baeB_1 (CA51_11380), baeB_2 (CA51_29610).
  O-Acetyl-L-homoserine <=> L-Homocysteine. O-Acetyl-L-homoserine + Thiosulfate + Thioredoxin + H+ <=> L-Homocysteine + Sulfite + Thioredoxin disulfide + Acetate (R02026). Catalysed by cystathionine gamma-synthase: mdeA.
  Imidazole-4-acetaldehyde <=> Imidazole-4-acetate. Imidazole-4-acetaldehyde + NAD+ + H2O <=> Imidazole-4-acetate + NADH + H+ (R04065, EC 1.2.1.3). Catalysed by aldehyde dehydrogenase (NAD+): aldA, puuC.
  Nicotinamide-beta-riboside <=> Nicotinamide. Nicotinamide-beta-riboside + Orthophosphate <=> Nicotinamide + alpha-D-Ribose 1-phosphate (R02294, EC 2.4.2.1). Catalysed by purine-nucleoside phosphorylase: punA_1, punA_2.
  Nicotinamide-beta-riboside <=> Nicotinamide D-ribonucleotide. Nicotinamide D-ribonucleotide + H2O <=> Nicotinamide-beta-riboside + Orthophosphate (R02323, EC 3.1.3.5). Catalysed by 5'-nucleotidase: nagD; 5'/3'-nucleotidase: surE_1, surE_2.
  Nicotinamide D-ribonucleotide <=> NAD+. ATP + Nicotinamide D-ribonucleotide <=> Diphosphate + NAD+ (R00137, EC 2.7.7.18). Catalysed by nicotinate-nucleotide adenylyltransferase: nadD.
  Nicotinamide D-ribonucleotide <=> Nicotinate D-ribonucleotide. Nicotinamide D-ribonucleotide + H2O <=> Nicotinate D-ribonucleotide + Ammonia (R02322, EC 3.5.1.42). Catalysed by nicotinamide-nucleotide amidase: pncC (CA51_20380).
  L-Rhamnulose <=> L-Rhamnulose 1-phosphate. ATP + L-Rhamnulose <=> ADP + L-Rhamnulose 1-phosphate (R03014, EC 2.7.1.5). Catalysed by rhamnulokinase: rhaB.
  Deoxycytidine <=> Deoxyuridine. Deoxycytidine + H2O <=> Deoxyuridine + Ammonia (R02485, EC 3.5.4.5). Catalysed by cytidine deaminase: cdd.
  Deoxyuridine <=> dUMP. ATP + Deoxyuridine <=> ADP + dUMP (R02099, EC 2.7.1.21). Catalysed by thymidine kinase: tdk.
  Deoxyuridine <=> dUMP. dUMP + H2O <=> Deoxyuridine + Orthophosphate (R02102, EC 3.1.3.5). Catalysed by 5'-nucleotidase: nagD; 5'/3'-nucleotidase: surE_1, surE_2.
  Deoxyuridine <=> Uracil. Deoxyuridine + Orthophosphate <=> Uracil + 2-Deoxy-D-ribose 1-phosphate (R02484, EC 2.4.2.4, 2.4.2.1). Catalysed by thymidine phosphorylase: pdp; purine-nucleoside phosphorylase: punA_1, punA_2.
  (R)-S-Lactoylglutathione <=> Methylglyoxal. (R)-S-Lactoylglutathione <=> Glutathione + Methylglyoxal (R02530, EC 4.4.1.5). Catalysed by lactoylglutathione lyase: gloA (CA51_39020).
  beta-D-Fructose 6-phosphate <=> alpha-D-Glucose 6-phosphate. alpha-D-Glucose 6-phosphate <=> beta-D-Fructose 6-phosphate (R02740, EC 5.3.1.9). Catalysed by glucose-6-phosphate isomerase: pgi_1, pgi_2.
  2-Deoxy-D-ribose 5-phosphate <=> D-Glyceraldehyde 3-phosphate. 2-Deoxy-D-ribose 5-phosphate <=> D-Glyceraldehyde 3-phosphate + Acetaldehyde (R01066, EC 4.1.2.4). Catalysed by deoxyribose-phosphate aldolase: deoC2 (CA51_30710).
  2-Deoxy-D-ribose 5-phosphate <=> Deoxyribose. 2-Deoxy-D-ribose 5-phosphate + ADP <=> Deoxyribose + ATP (R02750, EC 2.7.1.15). Catalysed by ribokinase: rbsK.
  3-Oxoacyl-[acyl-carrier protein] <=> (3R)-3-Hydroxyacyl-[acyl-carrier protein]. (3R)-3-Hydroxyacyl-[acyl-carrier protein] + NADP+ <=> 3-Oxoacyl-[acyl-carrier protein] + NADPH + H+ (R02767, EC 1.1.1.100). Catalysed by 3-oxoacyl-[acyl-carrier protein] reductase: fabG_1, fabG_2, fabG_4, fabG_8.
  (3R)-3-Hydroxyacyl-[acyl-carrier protein] <=> trans-2,3-Dehydroacyl-[acyl-carrier protein]. (3R)-3-Hydroxyacyl-[acyl-carrier protein] <=> trans-2,3-Dehydroacyl-[acyl-carrier protein] + H2O (R10208, EC 4.2.1.59). Catalysed by 3-hydroxyacyl-[acyl-carrier-protein] dehydratase: fabZ_1, fabZ_2, fabZ_3, fabZ_4.
  P1,P4-Bis(5'-xanthosyl) tetraphosphate <=> XTP. P1,P4-Bis(5'-xanthosyl) tetraphosphate + H2O <=> XTP + Xanthosine 5'-phosphate (R02805, EC 3.6.1.17). Catalysed by bis(5'-nucleosidyl)-tetraphosphatase: CA51_04860.
  XTP <=> Xanthosine 5'-phosphate. XTP + H2O <=> Xanthosine 5'-phosphate + Diphosphate (R02720, EC 3.6.1.66). Catalysed by XTP/dITP diphosphohydrolase: CA51_32720.
  Pantetheine <=> Pantetheine 4'-phosphate. ATP + Pantetheine <=> ADP + Pantetheine 4'-phosphate (R02971, EC 2.7.1.33). Catalysed by type III pantothenate kinase: coaX.
  3-Mercaptolactate <=> Mercaptopyruvate. 3-Mercaptolactate + NAD+ <=> Mercaptopyruvate + NADH + H+ (R03104, EC 1.1.1.27). Catalysed by L-lactate dehydrogenase: ldh.
  O-Acetyl-L-homoserine <=> L-Cystathionine. O-Acetyl-L-homoserine + L-Cysteine <=> L-Cystathionine + Acetate (R03217, EC 2.5.1.48). Catalysed by cystathionine gamma-synthase: mdeA.
  4-Trimethylammoniobutanal <=> 4-Trimethylammoniobutanoate. 4-Trimethylammoniobutanal + NAD+ + H2O <=> 4-Trimethylammoniobutanoate + NADH + H+ (R03283, EC 1.2.1.3). Catalysed by aldehyde dehydrogenase (NAD+): aldA, puuC.
  3-Carboxy-cis,cis-muconate <=> 3,4-Dihydroxybenzoate. 3,4-Dihydroxybenzoate + Oxygen <=> 3-Carboxy-cis,cis-muconate (R01631, EC 1.13.11.3). Catalysed by protocatechuate 3,4-dioxygenase, beta subunit: pcaG (CA51_08940).
  2',3'-Cyclic AMP <=> 3'-AMP. 2',3'-Cyclic AMP + H2O <=> 3'-AMP (R03537, EC 3.1.4.16). Catalysed by 2',3'-cyclic-nucleotide 2'-phosphodiesterase: CA51_39450.
  3'-AMP <=> Adenosine. 3'-AMP + H2O <=> Adenosine + Orthophosphate (R01562, EC 3.1.3.6). Catalysed by 5'/3'-nucleotidase: surE_1, surE_2.
  2',3'-Cyclic UMP <=> 3'-UMP. 2',3'-Cyclic UMP + H2O <=> 3'-UMP (R03538, EC 3.1.4.16). Catalysed by 2',3'-cyclic-nucleotide 2'-phosphodiesterase: CA51_39450.
  3'-UMP <=> Uridine. 3'-UMP + H2O <=> Uridine + Orthophosphate (R01877, EC 3.1.3.6). Catalysed by 5'/3'-nucleotidase: surE_1, surE_2.
  Carbamate <=> Carbamoyl phosphate. ATP + Carbamate <=> ADP + Carbamoyl phosphate (R01395, EC 6.3.5.5). Catalysed by carbamoyl-phosphate synthase large subunit: carB; carbamoyl-phosphate synthase small subunit: carA.
  D-Allose 6-phosphate <=> D-Allulose 6-phosphate (R09030, EC 5.3.1.6). Catalysed by ribose 5-phosphate isomerase B: ywlF_1, ywlF_2.
  L-Selenocysteine <=> L-Alanine + Hydrogen selenide. L-Selenocysteine + Reduced acceptor <=> Hydrogen selenide + L-Alanine + Acceptor (R03599, EC 4.4.1.16). Catalysed by cysteine desulfurase / selenocysteine lyase: csd_3 (CA51_35220).
  Selenophosphoric acid <=> L-Selenocysteinyl-tRNA(Sec). L-Seryl-tRNA(Sec) + Selenophosphoric acid <=> L-Selenocysteinyl-tRNA(Sec) + Orthophosphate (R08219, EC 2.9.1.1). Catalysed by L-seryl-tRNA(Ser) seleniumtransferase: CA51_25700.
  Glutaminyl-tRNA <=> L-Glutamine. ATP + L-Glutamine + tRNA(Gln) <=> AMP + Diphosphate + Glutaminyl-tRNA (R03652, EC 6.1.1.18). Catalysed by glutaminyl-tRNA synthetase: glnS (CA51_46700).
  Phylloquinone <=> Phylloquinol. Phylloquinone + NADH + H+ <=> Phylloquinol + NAD+ (R03816, EC 1.6.5.2). Catalysed by NAD(P)H dehydrogenase (quinone): qorB.
  Glutaminyl-tRNA <=> L-Glutamyl-tRNA(Gln). Glutaminyl-tRNA + L-Glutamate + Orthophosphate + ADP <=> L-Glutamyl-tRNA(Gln) + L-Glutamine + ATP + H2O (R03905, EC 6.3.5.7). Catalysed by aspartyl-tRNA(Asn)/glutamyl-tRNA(Gln) amidotransferase subunit A: gatA (CA51_03420); aspartyl-tRNA(Asn)/glutamyl-tRNA(Gln) amidotransferase subunit B: gatB (CA51_03430); aspartyl-tRNA(Asn)/glutamyl-tRNA(Gln) amidotransferase subunit C: gatC (CA51_03410).
  2',3'-Cyclic CMP <=> 3'-CMP. 2',3'-Cyclic CMP + H2O <=> 3'-CMP (R03929, EC 3.1.4.16). Catalysed by 2',3'-cyclic-nucleotide 2'-phosphodiesterase: CA51_39450.
  3'-CMP <=> Cytidine. 3'-CMP + H2O <=> Cytidine + Orthophosphate (R02370, EC 3.1.3.6). Catalysed by 5'/3'-nucleotidase: surE_1, surE_2.
  3-Hydroxyisovaleryl-CoA <=> 3-Methylcrotonyl-CoA. 3-Hydroxyisovaleryl-CoA <=> 3-Methylcrotonyl-CoA + H2O (R04137, EC 4.2.1.17). Catalysed by 3-hydroxyacyl-CoA dehydrogenase / enoyl-CoA hydratase / 3-hydroxybutyryl-CoA epimerase: fadJ; 3-hydroxyacyl-CoA dehydrogenase / enoyl-CoA hydratase / 3-hydroxybutyryl-CoA epimerase / enoyl-CoA isomerase: fadB.
  (2S,3S)-3-Hydroxy-2-methylbutanoyl-CoA <=> 2-Methylacetoacetyl-CoA. (2S,3S)-3-Hydroxy-2-methylbutanoyl-CoA + NAD+ <=> 2-Methylacetoacetyl-CoA + NADH + H+ (R04203, EC 1.1.1.35). Catalysed by 3-hydroxyacyl-CoA dehydrogenase / enoyl-CoA hydratase / 3-hydroxybutyryl-CoA epimerase: fadJ; 3-hydroxyacyl-CoA dehydrogenase / enoyl-CoA hydratase / 3-hydroxybutyryl-CoA epimerase / enoyl-CoA isomerase: fadB.
  (2S,3S)-3-Hydroxy-2-methylbutanoyl-CoA <=> 2-Methylbut-2-enoyl-CoA. (2S,3S)-3-Hydroxy-2-methylbutanoyl-CoA <=> 2-Methylbut-2-enoyl-CoA + H2O (R04204, EC 4.2.1.17). Catalysed by 3-hydroxyacyl-CoA dehydrogenase / enoyl-CoA hydratase / 3-hydroxybutyryl-CoA epimerase: fadJ; 3-hydroxyacyl-CoA dehydrogenase / enoyl-CoA hydratase / 3-hydroxybutyryl-CoA epimerase / enoyl-CoA isomerase: fadB.
  2-Methylbut-2-enoyl-CoA <=> (S)-2-Methylbutanoyl-CoA. (S)-2-Methylbutanoyl-CoA + Acceptor <=> 2-Methylbut-2-enoyl-CoA + Reduced acceptor (R03172, EC 1.3.8.1). Catalysed by butyryl-CoA dehydrogenase: CA51_17110.
  GM3 <=> Lactosylceramide. Lactosylceramide + N-Acetylneuraminate <=> GM3 + H2O (R03491, EC 3.2.1.18). Catalysed by sialidase-1: CA51_08110, CA51_18460, nedA_1, nedA_2, CA51_38070.
  5-Hydroxyindoleacetaldehyde <=> 5-Hydroxyindoleacetate. 5-Hydroxyindoleacetaldehyde + NAD+ + H2O <=> 5-Hydroxyindoleacetate + H+ + NADH (R04903, EC 1.2.1.3). Catalysed by aldehyde dehydrogenase (NAD+): aldA, puuC.
  Se-Methyl-L-selenocysteine <=> Methaneselenol. Se-Methyl-L-selenocysteine + H2O <=> Pyruvate + Ammonia + Methaneselenol (R09366, EC 4.4.1.1). Catalysed by cystathionine gamma-lyase: mccB.
  L-Selenocysteine <=> L-Selenocystathionine. O-Phosphorylhomoserine + L-Selenocysteine <=> L-Selenocystathionine + Orthophosphate (R04944, EC 2.5.1.48). Catalysed by cystathionine gamma-synthase: mdeA.
  Selenohomocysteine <=> L-Selenomethionine. Selenohomocysteine + 5-Methyltetrahydropteroyltri-L-glutamate <=> L-Selenomethionine + Tetrahydropteroyltri-L-glutamate (R09365, EC 2.1.1.13). Catalysed by 5-methyltetrahydrofolate--homocysteine methyltransferase: metH.
  L-Selenomethionine <=> Methaneselenol. L-Selenomethionine + H2O <=> Methaneselenol + Ammonia + 2-Oxobutanoate (R04770, EC 4.4.1.1). Catalysed by cystathionine gamma-lyase: mccB.
  L-Selenomethionine <=> Selenomethionyl-tRNA(Met). ATP + L-Selenomethionine + tRNA(Met) <=> AMP + Diphosphate + Selenomethionyl-tRNA(Met) (R04773, EC 6.1.1.10). Catalysed by methionyl-tRNA synthetase: metG (CA51_18160).
  L-Selenocysteine <=> L-Selenocystathionine. O-Succinyl-L-homoserine + L-Selenocysteine <=> L-Selenocystathionine + Succinate (R04946, EC 2.5.1.48). Catalysed by cystathionine gamma-synthase: mdeA.
  2',3'-Cyclic GMP <=> Guanosine 3'-phosphate. 2',3'-Cyclic GMP + H2O <=> Guanosine 3'-phosphate (R05135, EC 3.1.4.16). Catalysed by 2',3'-cyclic-nucleotide 2'-phosphodiesterase: CA51_39450.
  Guanosine 3'-phosphate <=> Guanosine. Guanosine 3'-phosphate + H2O <=> Guanosine + Orthophosphate (R02148, EC 3.1.3.6). Catalysed by 5'/3'-nucleotidase: surE_1, surE_2.
  Ethanol <=> Acetaldehyde. Ethanol + 2 Ferricytochrome c <=> 2 Ferrocytochrome c + Acetaldehyde + 2 H+ (R05198, EC 1.1.2.8). Catalysed by alcohol dehydrogenase (cytochrome c): CA51_44370.
  trans-3-Chloroacrylic acid <=> trans-3-Chloroallyl aldehyde. trans-3-Chloroallyl aldehyde + H2O <=> trans-3-Chloroacrylic acid + 2 H+ (R05237, EC 1.2.1.3). Catalysed by aldehyde dehydrogenase (NAD+): aldA, puuC.
  trans-3-Chloroallyl aldehyde <=> trans-3-Chloro-2-propene-1-ol. trans-3-Chloro-2-propene-1-ol + NAD+ <=> trans-3-Chloroallyl aldehyde + NADH + H+ (R05233, EC 1.1.1.1). Catalysed by alcohol dehydrogenase: CA51_26390.
  trans-3-Chloro-2-propene-1-ol <=> trans-1,3-Dichloropropene. trans-1,3-Dichloropropene + H2O <=> trans-3-Chloro-2-propene-1-ol + Hydrochloric acid (R05367, EC 3.8.1.5). Catalysed by haloalkane dehalogenase: xylF (CA51_26340).
  cis-3-Chloroacrylic acid <=> cis-3-Chloroallyl aldehyde. cis-3-Chloroallyl aldehyde + H2O <=> cis-3-Chloroacrylic acid + 2 H+ (R05238, EC 1.2.1.3). Catalysed by aldehyde dehydrogenase (NAD+): aldA, puuC.
  cis-3-Chloroallyl aldehyde <=> cis-3-Chloro-2-propene-1-ol. cis-3-Chloro-2-propene-1-ol + NAD+ <=> cis-3-Chloroallyl aldehyde + NADH + H+ (R05234, EC 1.1.1.1). Catalysed by alcohol dehydrogenase: CA51_26390.
  cis-3-Chloro-2-propene-1-ol <=> cis-1,3-Dichloropropene. cis-1,3-Dichloropropene + H2O <=> cis-3-Chloro-2-propene-1-ol + Hydrochloric acid (R05368, EC 3.8.1.5). Catalysed by haloalkane dehalogenase: xylF.
  Chloroacetic acid <=> Chloroacetaldehyde. Chloroacetaldehyde + NAD+ + H2O <=> Chloroacetic acid + NADH + H+ (R05286, EC 1.2.1.3). Catalysed by aldehyde dehydrogenase (NAD+): aldA, puuC.
  Chloroacetaldehyde <=> 2-Chloroethanol. 2-Chloroethanol + 2 Ferricytochrome c <=> Chloroacetaldehyde + 2 Ferrocytochrome c + 2 H+ (R05285, EC 1.1.2.8). Catalysed by alcohol dehydrogenase (cytochrome c): CA51_44370.
  2-Chloroethanol <=> 1,2-Dichloroethane. 1,2-Dichloroethane + H2O <=> 2-Chloroethanol + Hydrochloric acid (R05284, EC 3.8.1.5). Catalysed by haloalkane dehalogenase: xylF.
  Chloroacetic acid <=> Glycolate. Chloroacetic acid + H2O <=> Glycolate + Hydrochloric acid (R05287, EC 3.8.1.2). Catalysed by 2-haloacid dehalogenase: CA51_26350.
  cis-2-Chloro-4-carboxymethylenebut-2-en-1,4-olide <=> 2-Chloromaleylacetate. cis-2-Chloro-4-carboxymethylenebut-2-en-1,4-olide + H2O <=> 2-Chloromaleylacetate (R05511, EC 3.1.1.45). Catalysed by carboxymethylenebutenolidase: CA51_03900, clcD.
  L-Allothreonine <=> Glycine. L-Allothreonine <=> Glycine + Acetaldehyde (R06171, EC 4.1.2.48). Catalysed by threonine aldolase: ltaE.
  (R)-Lipoate <=> Lipoyl-AMP. ATP + (R)-Lipoate <=> Diphosphate + Lipoyl-AMP (R07770, EC 6.3.1.20). Catalysed by lipoate---protein ligase: lipM, lplJ.
  4-Fluoromuconolactone <=> 2-Maleylacetate. 4-Fluoromuconolactone + H2O <=> 2-Maleylacetate + Hydrofluoric acid (R08121, EC 3.1.1.45). Catalysed by carboxymethylenebutenolidase: CA51_03900, clcD.
  1D-chiro-Inositol <=> 1-Keto-D-chiro-inositol. 1D-chiro-Inositol + NAD+ <=> 1-Keto-D-chiro-inositol + NADH + H+ (R09951, EC 1.1.1.369). Catalysed by myo-inositol 2-dehydrogenase / D-chiro-inositol 1-dehydrogenase: afr_7.
  1-Keto-D-chiro-inositol <=> 2,4,6/3,5-Pentahydroxycyclohexanone (R09952, EC 5.3.99.11). Catalysed by 2-keto-myo-inositol isomerase: iolI_2 (CA51_44730).
  (S)-2-Aminobutanoate <=> 2-Oxobutanoate. (S)-2-Aminobutanoate + 2-Oxoglutarate <=> 2-Oxobutanoate + L-Glutamate (R10991, EC 2.6.1.42). Catalysed by branched-chain amino acid aminotransferase: ilvE_1, ilvE_2.
  (R)-Lipoate <=> Enzyme N6-(lipoyl)lysine. ATP + (R)-Lipoate + [Lipoyl-carrier protein]-L-lysine <=> Protein N6-(lipoyl)lysine + AMP + Diphosphate (R11143, EC 6.3.1.20). Catalysed by lipoate---protein ligase: lipM, lplJ.
  H. pylori KDO2-lipid IVA <=> Stearoyl-KDO2-lipid IVA. Octadecanoyl-[acyl-carrier protein] + H. pylori KDO2-lipid IVA <=> Stearoyl-KDO2-lipid IVA + Acyl-carrier protein (R12193, EC 2.3.1.-). Catalysed by Kdo2-lipid IVA lauroyltransferase/acyltransferase: htrB.
  (R)-Lipoate <=> Lipoylprotein. ATP + (R)-Lipoate + Glycine cleavage system H <=> Lipoylprotein + AMP + Diphosphate (R12433, EC 6.3.1.20). Catalysed by lipoate---protein ligase: lipM, lplJ.
  Dihydrolipoate <=> Dihydrolipoyl-AMP. ATP + Dihydrolipoate <=> Dihydrolipoyl-AMP + Diphosphate (R12434). Catalysed by lipoate---protein ligase: lipM, lplJ.
  2-Aminoethylphosphonate <=> Phosphonoacetaldehyde. 2-Aminoethylphosphonate + Oxygen + H2O <=> Phosphonoacetaldehyde + Ammonia + Hydrogen peroxide (R13389, EC 1.5.3.27). Catalysed by 2-(methylaminoethyl)phosphonate oxidase: solA (CA51_16090).
  Acyl-[acyl-carrier protein] + Malonyl-[acyl-carrier protein] <=> 3-Oxoacyl-[acyl-carrier protein] + CO2 + Acyl-carrier protein (R02768, EC 2.3.1.179). Catalysed by 3-oxoacyl-[acyl-carrier-protein] synthase II: fabF_1, fabF_2, fabF_3, fabF_4, fabF_5, fabF_6, fabF_7.
  1,3,4,6-Tetrachloro-1,4-cyclohexadiene + H2O <=> 2,4,5-Trichloro-2,5-cyclohexadiene-1-ol + Hydrochloric acid (R05369, EC 3.8.1.5). Catalysed by haloalkane dehalogenase: xylF.
  2,4,5-Trichloro-2,5-cyclohexadiene-1-ol + H2O <=> 2,5-Dichloro-2,5-cyclohexadiene-1,4-diol + Hydrochloric acid (R05370, EC 3.8.1.5). Catalysed by haloalkane dehalogenase: xylF.

[Other genes on the map]
  ccoP2 (CA51_23790): Cbb3-type cytochrome c oxidase subunit CcoP2 [K00406]
  atpB (CA51_37530): ATP synthase subunit a [K02108]
  atpF (CA51_37510): ATP synthase subunit b [K02109]
  atpE (CA51_37520): ATP synthase subunit c [K02110]
  atpA (CA51_37490): ATP synthase subunit alpha [K02111; EC 7.1.2.2, 7.2.2.1]
  atpD (CA51_37470): ATP synthase subunit beta [K02112; EC 7.1.2.2, 7.2.2.1]
  atpH (CA51_37500): ATP synthase subunit delta [K02113]
  atpC (CA51_37460): ATP synthase epsilon chain, sodium ion specific [K02114]
  atpG_1 (CA51_31690): ATP synthase gamma chain [K02115]
  atpG_2 (CA51_37480): ATP synthase gamma chain [K02115]
  ctaD_2 (CA51_42200): Cytochrome c oxidase subunit 1 [K02274; EC 7.1.1.9]
  ctaC_1 (CA51_32430): Cytochrome c oxidase subunit 2 precursor [K02275; EC 7.1.1.9]
  ctaC_2 (CA51_42190): Cytochrome c oxidase subunit 2 precursor [K02275; EC 7.1.1.9]
  ctaE_1 (CA51_16990): Cytochrome c oxidase subunit 3 [K02276; EC 7.1.1.9]
  ctaE_2 (CA51_42210): Cytochrome c oxidase subunit 3 [K02276; EC 7.1.1.9]
  CA51_42220: hypothetical protein [K02277; EC 7.1.1.9]
  CA51_33420: D-ribose pyranase [K02431; EC 5.1.3.29]
  nagB_1 (CA51_17770): Glucosamine-6-phosphate deaminase 1 [K02564; EC 3.5.99.6]
  nagB_2 (CA51_28910): Glucosamine-6-phosphate deaminase [K02564; EC 3.5.99.6]
  nagB_3 (CA51_40170): Glucosamine-6-phosphate deaminase 1 [K02564; EC 3.5.99.6]
  rfaC (CA51_36490): Lipopolysaccharide heptosyltransferase 1 [K02841; EC 2.4.99.23]
  yjlD (CA51_47550): NADH dehydrogenase-like protein YjlD [K03885; EC 1.6.5.9]
  dacB (CA51_28650): D-alanyl-D-alanine carboxypeptidase DacB precursor [K07258; EC 3.4.16.4]
  gdhB_1 (CA51_04940): Quinoprotein glucose dehydrogenase B precursor [K08738]
  crtP (CA51_34620): Diapolycopene oxygenase [K10210; EC 1.14.99.44]
  ctaD_1 (CA51_32440): Cytochrome c oxidase subunit 1 [K15408; EC 7.1.1.9]
  CA51_23810: hypothetical protein [K15862; EC 7.1.1.9]
  CA51_00170: ASPIC and UnbV [K21162]
  CA51_16390: FG-GAP repeat protein [K21162]
  CA51_43850: FG-GAP repeat protein [K21162]
  CA51_50900: FG-GAP repeat protein [K21162]
  adhT (CA51_32620): Alcohol dehydrogenase [K22969; EC 1.1.1.47]

[Modules complete in this genome]
  Lysine biosynthesis, DAP aminotransferase pathway, aspartate => lysine (M00527)
  Valine/isoleucine biosynthesis, pyruvate => valine / 2-oxobutanoate => isoleucine (M00019)
  Cysteine biosynthesis, serine => cysteine (M00021)
  Shikimate pathway, phosphoenolpyruvate + erythrose-4P => chorismate (M00022)
  Tryptophan biosynthesis, chorismate => tryptophan (M00023)
  Histidine biosynthesis, PRPP => histidine (M00026)
  Ornithine biosynthesis, glutamate => ornithine (M00028)
  De novo purine biosynthesis, PRPP + glutamine => IMP (M00048)
  Adenine ribonucleotide biosynthesis, IMP => ADP,ATP (M00049)
  Guanine ribonucleotide biosynthesis, IMP => GDP,GTP (M00050)
  Pyrimidine ribonucleotide biosynthesis, UMP => UDP/UTP,CDP/CTP (M00052)
  beta-Oxidation, acyl-CoA synthesis (M00086)
  CMP-KDO biosynthesis, ribulose-5P => CMP-KDO (M00063)
  Citrate cycle, first carbon oxidation, oxaloacetate => 2-oxoglutarate (M00010)
  Citrate cycle, second carbon oxidation, 2-oxoglutarate => oxaloacetate (M00011)
  Glycolysis, core module involving three-carbon compounds (M00002)
  Pentose phosphate pathway (Pentose phosphate cycle) (M00004)
  PRPP biosynthesis, ribose-5P => PRPP (M00005)
  Pentose phosphate pathway, oxidative phase, glucose-6P => ribulose-5P (M00006)
  Glycolysis (Embden-Meyerhof pathway), glucose => pyruvate (M00001)
  NAD biosynthesis, aspartate => quinolinate => NAD (M00115)
  Pantothenate biosynthesis, valine/L-aspartate => pantothenate (M00119)
  Pentose phosphate pathway, non-oxidative phase, fructose-6P => ribose-5P (M00007)
  Citrate cycle (TCA cycle, Krebs cycle) (M00009)
  Proline biosynthesis, glutamate => proline (M00015)
  Coenzyme A biosynthesis, pantothenate => CoA (M00120)
  Biotin biosynthesis, pimeloyl-ACP/CoA => biotin (M00123)
  Lycopene biosynthesis, geranylgeranyl-PP => lycopene (M00097)
  Assimilatory sulfate reduction, sulfate => H2S (M00176)
  Cytochrome c oxidase, prokaryotes (M00155)
  Glycine cleavage system (M00621)
  Isoleucine biosynthesis, threonine => 2-oxobutanoate => isoleucine (M00570)
  F-type ATPase, prokaryotes and chloroplasts (M00157)
  Phosphate acetyltransferase-acetate kinase pathway, acetyl-CoA => acetate (M00579)
  Leucine biosynthesis, 2-oxoisovalerate => 2-oxoisocaproate (M00432)
  Fatty acid biosynthesis, initiation (M00082)
  Fatty acid biosynthesis, elongation (M00083)
  CAM (Crassulacean acid metabolism), dark (M00168)
  Pyruvate oxidation, pyruvate => acetyl-CoA (M00307)
  Phosphatidylcholine (PC) biosynthesis, PE => PC (M00091)
  Phosphatidylethanolamine (PE) biosynthesis, PA => PS => PE (M00093)
  Arginine biosynthesis, ornithine => arginine (M00844)
  Glycogen biosynthesis, glucose-1P => glycogen/starch (M00854)
  Molybdenum cofactor biosynthesis, GTP => molybdenum cofactor (M00880)
  Proline degradation, proline => glutamate (M00970)
  Heme biosynthesis, bacteria, glutamyl-tRNA => coproporphyrin III => heme (M00926)
  Menaquinone biosynthesis, futalosine pathway (M00930)
  GDP-L-Fuc biosynthesis, GDP-Man => GDP-L-Fuc (M01016)
  PreQ1 biosynthesis, GTP => 7-Aminomethyl-7-deazaguanine (M00988)
  UDP-GlcA/GalA biosynthesis, UDP-Glc => UDP-GlcA => UDP-GalA (M00999)
  Methylcitrate cycle (M00982)
  GDP-Man biosynthesis, Fru-6P => GDP-Man (M01000)

[Related pathways]
  Glycolysis / Gluconeogenesis; Citrate cycle (TCA cycle); Pentose phosphate pathway; Pentose and glucuronate interconversions; Fructose and mannose metabolism; Galactose metabolism; Ascorbate and aldarate metabolism; Fatty acid biosynthesis; Fatty acid degradation; Secondary bile acid biosynthesis; Ubiquinone and other terpenoid-quinone biosynthesis; Oxidative phosphorylation; Arginine biosynthesis; Purine metabolism; Pyrimidine metabolism; Alanine, aspartate and glutamate metabolism; Glycine, serine and threonine metabolism; Monobactam biosynthesis; Cysteine and methionine metabolism; Valine, leucine and isoleucine degradation; Valine, leucine and isoleucine biosynthesis; Lysine biosynthesis; Lysine degradation; Penicillin and cephalosporin biosynthesis; Arginine and proline metabolism; Carbapenem biosynthesis; Histidine metabolism; Tyrosine metabolism; Phenylalanine metabolism; Chlorocyclohexane and chlorobenzene degradation; Benzoate degradation; Fluorobenzoate degradation; Tryptophan metabolism; Phenylalanine, tyrosine and tryptophan biosynthesis; Novobiocin biosynthesis; beta-Alanine metabolism; Taurine and hypotaurine metabolism; Phosphonate and phosphinate metabolism; Selenocompound metabolism; Cyanoamino acid metabolism; D-Amino acid metabolism; Glutathione metabolism; Starch and sucrose metabolism; Other glycan degradation; Amino sugar and nucleotide sugar metabolism; Streptomycin biosynthesis; Polyketide sugar unit biosynthesis; Acarbose and validamycin biosynthesis; Lipopolysaccharide biosynthesis; O-Antigen nucleotide sugar biosynthesis; O-Antigen repeat unit biosynthesis; Exopolysaccharide biosynthesis; Peptidoglycan biosynthesis; Teichoic acid biosynthesis; Glycerolipid metabolism; Inositol phosphate metabolism; Glycerophospholipid metabolism; Sphingolipid metabolism; Pyruvate metabolism; Toluene degradation; Chloroalkane and chloroalkene degradation; Naphthalene degradation; Aminobenzoate degradation; Glyoxylate and dicarboxylate metabolism; Nitrotoluene degradation; Propanoate metabolism; Butanoate metabolism; C5-Branched dibasic acid metabolism; One carbon pool by folate; Methane metabolism; Carbon fixation by Calvin cycle; Other carbon fixation pathways; Thiamine metabolism; Riboflavin metabolism; Vitamin B6 metabolism; Nicotinate and nicotinamide metabolism; Pantothenate and CoA biosynthesis; Biotin metabolism; Lipoic acid metabolism; Folate biosynthesis; Porphyrin metabolism; Terpenoid backbone biosynthesis; Carotenoid biosynthesis; Pinene, camphor and geraniol degradation; Sesquiterpenoid and triterpenoid biosynthesis; Nitrogen metabolism; Sulfur metabolism; Caprolactam degradation; Biosynthesis of various antibiotics; Biosynthesis of various plant secondary metabolites
